One subsystem of Path2Models BMID000000140562, a genome-scale metabolic model of Geobacter sulfurreducens (strain ATCC 51573 / DSM 12127 / PCA): 19 reactions and 29 genes.
The model assigns no subsystems; reactions are grouped by the KEGG pathway of their KEGG reaction, so a group may be only a fragment of its pathway. Arrows are two-way because the pipeline did not curate directions.

1. R07600, EC 1.2.4.4
   H(+) + [Dihydrolipoyllysine-residue (2-methylpropanoyl)transferase] S-(2-methylpropanoyl)dihydrolipoyllysine + Thiamine diphosphate ⇌ 2-Methyl-1-hydroxypropyl-TPP + Enzyme N6-(lipoyl)lysine  (intracellular)
   Genes: GSU3019

2. R07599, EC 1.2.4.4
   2 H(+) + 3-methyl-2-oxobutanoate + Thiamine diphosphate ⇌ CO(2) + 2-Methyl-1-hydroxypropyl-TPP  (intracellular)
   Genes: GSU3019

3. R07603, EC 1.2.4.4
   2 H(+) + (S)-3-methyl-2-oxovalerate + Thiamine diphosphate ⇌ CO(2) + 2-Methyl-1-hydroxybutyl-TPP  (intracellular)
   Genes: GSU3019 or GSU2446 or GSU2588

4. R07604, EC 1.2.4.4
   H(+) + [Dihydrolipoyllysine-residue (2-methylpropanoyl)transferase] S-(2-methylbutanoyl)dihydrolipoyllysine + Thiamine diphosphate ⇌ 2-Methyl-1-hydroxybutyl-TPP + Enzyme N6-(lipoyl)lysine  (intracellular)
   Genes: GSU3019 or GSU2446 or GSU2588

5. enzyme N6-(dihydrolipoyl)lysine:NAD+ oxidoreductase, EC 1.8.1.4
   H(+) + NADH(2-) + Enzyme N6-(lipoyl)lysine ⇌ dihydrolipoylprotein + NAD(+)  (intracellular)
   Genes: GSU2446 or GSU2588 or GSU1467 or GSU1468 or GSU1469 or GSU1470 or GSU1859 or GSU1860 or GSU1861 or GSU1862 or GSU2448 or GSU2449 or GSU3019 or GSU2435 or GSU2436 or GSU2443 or GSU2654 or GSU2655 or GSU2656

6. (S)-2-methylbutanoyl-CoA:enzyme N6-(dihydrolipoyl)lysine S-(2-methylbutanoyl)transferase, EC 2.3.1.168
   dihydrolipoylprotein + 2-methylbutanoyl-CoA ⇌ CoA + [Dihydrolipoyllysine-residue (2-methylpropanoyl)transferase] S-(2-methylbutanoyl)dihydrolipoyllysine  (intracellular)
   Genes: GSU2446 or GSU2588 or GSU3019

7. 3-Hydroxy-2-methylpropanoate:NAD+ oxidoreductase, EC 1.1.1.31, 1.1.1.35
   3-hydroxy-2-isobutyrate + NAD(+) ⇌ H(+) + NADH(2-) + (S)-methylmalonate semialdehyde  (intracellular)
   Genes: GSU1372 or GSU1451 or MetaCyc_GH27_1382_MONOMER or MetaCyc_GH27_1462_MONOMER

8. L-3-amino-isobutanoate:2-oxoglutarate aminotransferase, EC 2.6.1.22
   2-oxoglutarate + (S)-3-aminoisobutyric acid zwitterion ⇌ L-glutamate + (S)-methylmalonate semialdehyde  (intracellular)

9. L-Valine:2-oxoglutarate aminotransferase, EC 2.6.1.42, 2.6.1.6
   3-methyl-2-oxobutanoate + L-glutamate ⇌ L-valine zwitterion + 2-oxoglutarate  (intracellular)
   Genes: GSU0656 or MetaCyc_GH27_664_MONOMER

10. L-Isoleucine:2-oxoglutarate aminotransferase, EC 2.6.1.42, 2.6.1.67
   2-oxoglutarate + L-isoleucine zwitterion ⇌ (S)-3-methyl-2-oxovalerate + L-glutamate  (intracellular)
   Genes: GSU0656 or MetaCyc_GH27_664_MONOMER

11. L-Isoleucine:oxygen oxidoreductase (deaminating), EC 1.4.3.2
   H2O + L-isoleucine zwitterion + dioxygen ⇌ NH4(+) + hydrogen peroxide + (S)-3-methyl-2-oxovalerate  (intracellular)
   Genes: GSU0656

12. L-leucine:NAD+ oxidoreductase (deaminating), EC 1.4.1.9
   H(+) + NADH(2-) + NH4(+) + 4-methyl-2-oxopentanoate ⇌ L-leucine zwitterion + H2O + NAD(+)  (intracellular)
   Genes: GSU0656

13. L-Leucine:2-oxoglutarate aminotransferase, EC 2.6.1.42, 2.6.1.6, 2.6.1.67
   4-methyl-2-oxopentanoate + L-glutamate ⇌ L-leucine zwitterion + 2-oxoglutarate  (intracellular)
   Genes: GSU0656 or MetaCyc_GH27_664_MONOMER

14. L-Valine:NAD+ oxidoreductase(deaminating), EC 1.4.1.23, 1.4.1.9
   H(+) + NADH(2-) + NH4(+) + 3-methyl-2-oxobutanoate ⇌ L-valine zwitterion + H2O + NAD(+)  (intracellular)
   Genes: GSU0656

15. R07602, EC 1.2.4.4
   H(+) + [Dihydrolipoyllysine-residue (2-methylpropanoyl)transferase] S-(3-methylbutanoyl)dihydrolipoyllysine + Thiamine diphosphate ⇌ 3-Methyl-1-hydroxybutyl-TPP + Enzyme N6-(lipoyl)lysine  (intracellular)
   Genes: GSU3019

16. R07601, EC 1.2.4.4
   2 H(+) + 4-methyl-2-oxopentanoate + Thiamine diphosphate ⇌ CO(2) + 3-Methyl-1-hydroxybutyl-TPP  (intracellular)
   Genes: GSU3019

17. 3-methyl-2-oxobutanoate:ferredoxin oxidoreductase (decarboxylating;CoA-2-methylpropanoylating), EC 1.2.7.7
   H(+) + CO(2) + reduced ferredoxin + isobutyryl-CoA ⇌ CoA + oxidized ferredoxin + 3-methyl-2-oxobutanoate  (intracellular)
   Genes: MetaCyc_GH27_1891_MONOMER

18. (R)-Methylmalonyl-CoA CoA-carbonylmutase, EC 5.4.99.2
   succinyl-CoA(5-) ⇌ (R)-methylmalonyl-CoA(5-)  (intracellular)
   Genes: GSU1578 or GSU3302

19. Methylmalonyl-CoA epimerase, EC 5.1.99.1
   (R)-methylmalonyl-CoA(5-) ⇌ (S)-methylmalonyl-CoA(5-)  (intracellular)
   Genes: GSU3303

Genes: GSU2446, GSU2588, GSU1467, GSU1468, GSU1469, GSU1470, GSU1859, GSU1860, GSU1861, GSU1862, GSU2448, GSU2449, GSU3019, GSU2435, GSU2436, GSU2443, GSU2654, GSU2655, GSU2656, GSU0656, MetaCyc_GH27_664_MONOMER, GSU1578, GSU3302, GSU3303, GSU1372, GSU1451, MetaCyc_GH27_1382_MONOMER, MetaCyc_GH27_1462_MONOMER, MetaCyc_GH27_1891_MONOMER

Subsystem: Valine, leucine and isoleucine degradation